Pathway: RNA degradation - Vibrio sp. D3
KEGG pathway vii03018
Organism: Vibrio sp. D3 (Prokaryotes > Bacteria > other Gammaproteobacteria > Vibrio)
Projected from a reference pathway through KEGG orthologs, so not all of it need apply to this organism.
Only part of this genome's gene assignments is listed here.
Class: Genetic Information Processing > Folding, sorting and degradation

Genes:
* pfkA (ACHFJ9_21945): 6-phosphofructokinase 1 [K00850; EC 2.7.1.11]
* ppk1 (ACHFJ9_10800): polyphosphate kinase [K00937; EC 2.7.4.1]
* pnp (ACHFJ9_19665): polyribonucleotide nucleotidyltransferase [K00962; EC 2.7.7.8]
* pcnB (ACHFJ9_19920): polynucleotide adenylyltransferase PcnB [K00970; EC 2.7.7.19]
* eno (ACHFJ9_20245): enolase 1/2/3 [K01689; EC 4.2.1.11]
* rho (ACHFJ9_22675): transcription termination factor Rho [K03628]
* hfq (ACHFJ9_21720): host factor-I protein [K03666]
* rhlB (ACHFJ9_22685): ATP-dependent RNA helicase RhlB [K03732; EC 5.6.2.7]
* dnaK (ACHFJ9_11295): molecular chaperone DnaK [K04043]
* groL (ACHFJ9_03820): chaperonin GroEL [K04077; EC 5.6.1.7]
* groL (ACHFJ9_21930): chaperonin GroEL [K04077; EC 5.6.1.7]
* rne (ACHFJ9_17795): ribonuclease E [K08300; EC 3.1.26.12]
* rppH (ACHFJ9_10515): putative (di)nucleoside polyphosphate hydrolase [K08311; EC 3.6.1.-]
* ACHFJ9_01320: DEAD/DEAH box helicase [K11927; EC 5.6.2.7]
* rnr (ACHFJ9_07885): ribonuclease R [K12573; EC 3.1.13.1]
* rnr (ACHFJ9_21675): ribonuclease R [K12573; EC 3.1.13.1]
* ppk2 (ACHFJ9_10830): polyphosphate kinase [K22468; EC 2.7.4.34]
